One subsystem of halo_keggmodel_20 (Halo-GEM), a genome-scale metabolic model of an organism that the file does not name: 25 reactions and 42 genes.

- Parapyruvate ⇌ 2 Pyruvate in the system. 4-hydroxy-4-methyl-2-oxoglutarate pyruvate-lyase (pyruvate-forming) (EC 4.1.3.17), encoded by g3687. Included by getKEGGModelFromOrganism (using HMMs)
- 4-Carboxy-4-hydroxy-2-oxoadipate ⇌ Pyruvate + Oxaloacetate in the system. 4-carboxy-4-hydroxy-2-oxoadipate oxaloacetate-lyase (pyruvate-forming) (EC 4.1.3.17), encoded by g3687. Included by getKEGGModelFromOrganism (using HMMs)
- Pyruvate + Acetaldehyde ⇌ 4-Hydroxy-2-oxopentanoate in the system. 4-hydroxy-2-oxopentanoate pyruvate-lyase (acetaldehyde-forming) (EC 4.1.3.39), encoded by g2372. Included by getKEGGModelFromOrganism (using HMMs)
- H2O + 2-Hydroxy-2,4-pentadienoate ⇌ 4-Hydroxy-2-oxopentanoate in the system. 4-hydroxy-2-oxopentanoate hydro-lyase (2-oxopent-4-enoate-forming) (EC 4.2.1.80), encoded by g2370. Included by getKEGGModelFromOrganism (using HMMs)
- NAD+ + CoA + Acetaldehyde ⇌ NADH + Acetyl-CoA + H+ in the system. acetaldehyde:NAD+ oxidoreductase (CoA-acetylating) (EC 1.2.1.10), encoded by g2371. Included by getKEGGModelFromOrganism (using HMMs)
- 2 Acetyl-CoA ⇌ CoA + Acetoacetyl-CoA in the system. Acetyl-CoA:acetyl-CoA C-acetyltransferase (EC 2.3.1.9), encoded by g2299 or g3280 or g3298 or g2206. Included by getKEGGModelFromOrganism (using HMMs)
- NADP+ + (S)-3-Hydroxybutanoyl-CoA ⇌ NADPH + H+ + Acetoacetyl-CoA in the system. (S)-3-Hydroxybutanoyl-CoA:NADP+ oxidoreductase (EC 1.1.1.157), encoded by g1630 or g2964. Included by getKEGGModelFromOrganism (using HMMs)
- Acetyl-CoA + Succinyl-CoA ⇌ CoA + 3-Oxoadipyl-CoA in the system. succinyl-CoA:acetyl-CoA C-acyltransferase; (EC 2.3.1.16, 2.3.1.174), encoded by g3298 or g1632 or g3308 or g2206. Included by getKEGGModelFromOrganism (using HMMs)
- Succinyl-CoA + 3-Oxoadipate ⇌ Succinate + 3-Oxoadipyl-CoA in the system. Succinyl-CoA:3-oxoadipate CoA-transferase (EC 2.8.3.6), encoded by g2208. Included by getKEGGModelFromOrganism (using HMMs)
- CoA + 3-Oxopimeloyl-CoA ⇌ Acetyl-CoA + Glutaryl-CoA in the system. dicarboxylate 3oxoacyl-coa thiolase (c7:0) (EC 2.3.1.16), encoded by g3298 or g3308 or g2206. Included by getKEGGModelFromOrganism (using HMMs)
- Glutaryl-CoA + Electron-transferring flavoprotein ⇌ CO2 + Crotonoyl-CoA + Reduced electron-transferring flavoprotein in the system. glutaryl-CoA:electron-transfer flavoprotein 2,3-oxidoreductase (decarboxylating) (EC 1.3.8.6), encoded by g2671. Included by getKEGGModelFromOrganism (using HMMs)
- (S)-3-Hydroxybutanoyl-CoA ⇌ H2O + Crotonoyl-CoA in the system. (S)-3-hydroxybutanoyl-CoA hydro-lyase (EC 4.2.1.17), encoded by g2964 or g3307 or g2965 or g1729 or g1628 or g2509 or g0244 or g1178. Included by getKEGGModelFromOrganism (using HMMs)
- Acceptor + Glutaryl-CoA ⇌ Reduced acceptor + Glutaconyl-1-CoA in the system. glutaryl-CoA:(acceptor) 2,3-oxidoreductase (non-decarboxylating) (EC 1.3.99.32), encoded by g0245 or g3297. Included by getKEGGModelFromOrganism (using HMMs)
- H2O + 4-Hydroxybenzoyl-CoA ⇌ CoA + 4-Hydroxybenzoate in the system. 4-Hydroxybenzoyl-CoA hydrolase (EC 3.1.2.23), encoded by g3893. Included by getKEGGModelFromOrganism (using HMMs)
- ATP + CoA + Benzoate ⇌ Diphosphate + AMP + Benzoyl-CoA in the system. benzoate:CoA ligase (AMP-forming) (EC 6.2.1.25), encoded by g3257. Included by getKEGGModelFromOrganism (using HMMs)
- gamma-Oxalocrotonate ⇌ CO2 + 2-Hydroxy-2,4-pentadienoate in the system. 4-Oxalocrotonate carboxy-lyase (EC 4.1.1.77), encoded by g2373. Included by getKEGGModelFromOrganism (using HMMs)
- H2O + NAD+ + 2-Hydroxymuconate semialdehyde ⇌ NADH + H+ + 2-Hydroxymuconate in the system. 2-hydroxymuconate semialdehyde:NAD+ 6-oxidoreductase (EC 1.2.1.85), encoded by g2369. Included by getKEGGModelFromOrganism (using HMMs)
- H2O + 2-Oxo-2,3-dihydrofuran-5-acetate ⇌ 3-Oxoadipate in the system. 4-carboxymethylbut-3-en-4-olide enol-lactonohydrolase (EC 3.1.1.24), encoded by g3784 or g1579 or g3138 or g3015 or g2824. Included by getKEGGModelFromOrganism (using HMMs)
- H2O + 2-Pyrone-4,6-dicarboxylate ⇌ (1E)-4-Oxobut-1-ene-1,2,4-tricarboxylate in the system. 2-pyrone-4,6-dicarboxylate lactonohydrolase (EC 3.1.1.57), encoded by g3212. Included by getKEGGModelFromOrganism (using HMMs)
- NAD+ + 3-Hydroxypimeloyl-CoA ⇌ NADH + H+ + 3-Oxopimeloyl-CoA in the system. 3-hydroxypimeloyl-CoA:NAD+ oxidoreductase (EC 1.1.1.35, 1.1.1.259), encoded by g3307. Included by getKEGGModelFromOrganism (using HMMs)
- NAD+ + 2-Hydroxycyclohexane-1-carboxyl-CoA ⇌ NADH + H+ + 2-Ketocyclohexane-1-carboxyl-CoA in the system. rxn03864 (EC 1.1.1.-), encoded by g0321 or g3283 or g0091 or g0530. Included by getKEGGModelFromOrganism (using HMMs)
- ATP + CoA + Cyclohexane-1-carboxylate ⇌ Diphosphate + AMP + Cyclohexane-1-carboxyl-CoA in the system. rxn03896 (EC 6.2.1.-), encoded by g3296 or g0257 or g2963. Included by getKEGGModelFromOrganism (using HMMs)
- cis,cis-Muconate ⇌ (S)-5-Oxo-2,5-dihydrofuran-2-acetate in the system. 2,5-Dihydro-5-oxofuran-2-acetate lyase (decyclizing) (EC 5.5.1.1), encoded by g1609. Included by getKEGGModelFromOrganism (using HMMs)
- NADH + Oxygen + H+ + Benzene ⇌ H2O + NAD+ + Phenol in the system. phenol hydroxylase (EC 1.14.13.-), encoded by g3586. Included by getKEGGModelFromOrganism (using HMMs)
- NADH + Oxygen + H+ + Phenol ⇌ H2O + NAD+ + Catechol in the system. phenol hydroxylase (EC 1.14.13.-), encoded by g3586. Included by getKEGGModelFromOrganism (using HMMs)

Genes: g3687, g2371, g2299, g3280, g3298, g2206, g2372, g1632, g3308, g3893, g3257, g1630, g2964, g2671, g2370, g2373, g2369, g2208, g3784, g1579, g3138, g3015, g2824, g3307, g2965, g1729, g1628, g2509, g0244, g1178, g3212, g0245, g3297, g0321, g3283, g0091, g0530, g3296, g0257, g2963, g1609, g3586

Subsystem: Benzoate degradation